One subsystem of Path2Models BMID000000140740, a genome-scale metabolic model of Burkholderia mallei (strain NCTC 10229): 2 reactions and 6 genes.
The model assigns no subsystems; reactions are grouped by the KEGG pathway of their KEGG reaction, so a group may be only a fragment of its pathway. Arrows are two-way because the pipeline did not curate directions.

1. 4-keto-anhydrotetracycline:FADH2 oxidoreductase (7-halogenating), EC 1.14.14.-
   2 H2O + FAD + 4-Dedimethylamine-4-oxo-anhydro-7-Cl-tetracycline ⇌ H(+) + FADH2 + dioxygen + Cl(-) + 4-Dedimethylamino-4-oxo-anhydrotetracycline  (intracellular)
   Genes: BMA10229_0442
   KEGG R05456

2. Acetyl-CoA:carbon-dioxide ligase (ADP-forming), EC 6.4.1.2
   H(+) + malonyl-CoA(5-) + ADP + phosphate ⇌ acetyl-CoA(4-) + ATP + bicarbonate  (intracellular)
   Genes: BMA10229_1181 or BMA10229_1861 or BMA10229_A1281 or BMA10229_A1282 or BMA10229_A3158
   KEGG R00742

Genes: BMA10229_0442, BMA10229_1181, BMA10229_1861, BMA10229_A1281, BMA10229_A1282, BMA10229_A3158

Subsystem: Tetracycline biosynthesis